One subsystem of AGORA2 Aggregatibacter aphrophilus W10433, a genome-scale metabolic model of Aggregatibacter aphrophilus W10433, version 2.01: 4 reactions and 7 genes.

reaction | equation | compartment | EC | gene rule | PMID
Acetoacetyl Coenzyme A:Acetate Coa-Transferase | Acetoacetate + ATP + Coenzyme A -> Acetoacetyl-CoA + AMP + Diphosphate | cytosol | 6.2.1.16 | unknown gene and (Aggregatibacter_aphrophilus_W10433__.RAST.CDS.1620 or Aggregatibacter_aphrophilus_W10433__.RAST.CDS.985 or Aggregatibacter_aphrophilus_W10433__.RAST.CDS.1862) | -
2-Oxobutanoate formate lyase | 2-Oxobutanoate + Coenzyme A -> Formate + Propanoyl-CoA | cytosol | 2.3.1.54 | Aggregatibacter_aphrophilus_W10433__.RAST.CDS.1029 or Aggregatibacter_aphrophilus_W10433__.RAST.CDS.1018 | -
Phosphate acetyltransferase | hydrogenphosphate + Propanoyl-CoA -> Coenzyme A + Propanoyl phosphate | cytosol | 2.3.1.8 | Aggregatibacter_aphrophilus_W10433__.RAST.CDS.1786 | -
Propionate kinase | ADP + Propanoyl phosphate <-> ATP + Propionate | cytosol | 2.7.2.1 | Aggregatibacter_aphrophilus_W10433__.RAST.CDS.1785 | -

Genes: Aggregatibacter_aphrophilus_W10433__.RAST.CDS.1620, Aggregatibacter_aphrophilus_W10433__.RAST.CDS.985, Aggregatibacter_aphrophilus_W10433__.RAST.CDS.1862, Aggregatibacter_aphrophilus_W10433__.RAST.CDS.1029, Aggregatibacter_aphrophilus_W10433__.RAST.CDS.1018, Aggregatibacter_aphrophilus_W10433__.RAST.CDS.1785, Aggregatibacter_aphrophilus_W10433__.RAST.CDS.1786

Subsystem: Propanoate metabolism